Thiamine metabolism - Corynebacterium pseudotuberculosis Cp162
KEGG pathway cou00730
Organism: Corynebacterium pseudotuberculosis Cp162 (Prokaryotes > Bacteria > Actinomycetota > Corynebacterium)
Derived from the reference map by orthology, which does not show that the pathway is active here.
Class: Metabolism > Metabolism of cofactors and vitamins

Reactions:
Thiamin monophosphate => Thiamin diphosphate. ATP + Thiamin monophosphate <=> ADP + Thiamin diphosphate (R00617, EC 2.7.4.16). Catalysed by thiamine-monophosphate kinase: CP162_06505.
Thiamin monophosphate => Thiamine. Thiamin monophosphate + H2O <=> Thiamine + Orthophosphate (R02135, EC 3.1.3.100). Catalysed by ribosome biogenesis GTPase / thiamine phosphate phosphatase: rsgA (CP162_02840).
Thiamin diphosphate => Thiamin monophosphate. Thiamin diphosphate + H2O <=> Thiamin monophosphate + Orthophosphate (R00615, EC 3.6.1.-). Catalysed by ribosome biogenesis GTPase / thiamine phosphate phosphatase: rsgA.
Thiamin diphosphate => Thiamin triphosphate. Thiamin diphosphate + ADP <=> Thiamin triphosphate + AMP (R11319, EC 2.7.4.3). Catalysed by adenylate kinase: CP162_02130.
D-Glyceraldehyde 3-phosphate + Pyruvate => 1-Deoxy-D-xylulose 5-phosphate. Pyruvate + D-Glyceraldehyde 3-phosphate <=> 1-Deoxy-D-xylulose 5-phosphate + CO2 (R05636, EC 2.2.1.7). Catalysed by 1-deoxy-D-xylulose-5-phosphate synthase: dxs (CP162_05070).
[Enzyme]-cysteine + L-Cysteine => [Enzyme]-S-sulfanylcysteine. [Enzyme]-cysteine + L-Cysteine <=> [Enzyme]-S-sulfanylcysteine + L-Alanine (R07460, EC 2.8.1.7). Catalysed by cysteine desulfurase: CP162_06770.
